Cardiolipin Biosynthesis CL(14:0/18:0/i-18:0/23:0) (SMP0275207)

Organism: Mus musculus
Category: Metabolite Pathway / Metabolic

Summary:
Cardiolipin (CL) is an important component of the inner mitochondrial membrane where it constitutes about 20% of the total lipid composition. It is essential for the optimal function of numerous enzymes that are involved in mitochondrial energy metabolism (Wikipedia). Cardiolipin biosynthesis occurs mainly in the mitochondria, but there also exists an alternative synthesis route for CDP-diacylglycerol that takes place in the endoplasmic reticulum. This second route may supplement this pathway. All membrane-localized enzymes are coloured dark green in the image. First, dihydroxyacetone phosphate (or glycerone phosphate) from glycolysis is used by the cytosolic enzyme glycerol-3-phosphate dehydrogenase [NAD(+)] to synthesize sn-glycerol 3-phosphate. Second, the mitochondrial outer membrane enzyme glycerol-3-phosphate acyltransferase esterifies an acyl-group to the sn-1 position of sn-glycerol 3-phosphate to form 1-acyl-sn-glycerol 3-phosphate (lysophosphatidic acid or LPA). Third, the enzyme 1-acyl-sn-glycerol-3-phosphate acyltransferase converts LPA into phosphatidic acid (PA or 1,2-diacyl-sn-glycerol 3-phosphate) by esterifying an acyl-group to the sn-2 position of the glycerol backbone. PA is then transferred to the inner mitochondrial membrane to continue cardiolipin synthesis. Fourth, magnesium-dependent phosphatidate cytidylyltransferase catalyzes the conversion of PA into CDP-diacylglycerol. Fifth, CDP-diacylglycerol--glycerol-3-phosphate 3-phosphatidyltransferase synthesizes phosphatidylglycerophosphate (PGP). Sixth, phosphatidylglycerophosphatase and protein-tyrosine phosphatase dephosphorylates PGP to form phosphatidylglycerol (PG). Last, cardiolipin synthase catalyzes the synthesis of cardiolipin by transferring a phosphatidyl group from a second CDP-diacylglycerol to PG. It requires a divalent metal cation cofactor.

References:
PMID 3027100, PMID 3755721, PMID 3015943, PMID 1721057, PMID 16682971, PMID 16141072